A KEGG organism pathway
Organism: Microbulbifer hydrolyticus (Prokaryotes > Bacteria > other Gammaproteobacteria > Microbulbifer)
Genes are placed on KEGG's reference pathway by orthology. The organism may not use every step.

## Reaction sequence 1
(1) Sulfate => Adenylyl sulfate. ATP + Sulfate <=> Diphosphate + Adenylyl sulfate (R00529, EC 2.7.7.4). Catalysed by sulfate adenylyltransferase: sat (GTQ55_13245).
(2) Adenylyl sulfate => 3'-Phosphoadenylyl sulfate. ATP + Adenylyl sulfate <=> ADP + 3'-Phosphoadenylyl sulfate (R00509, EC 2.7.1.25). Catalysed by adenylylsulfate kinase: cysC (GTQ55_07970).
(3) 3'-Phosphoadenylyl sulfate => Sulfite. Thioredoxin + 3'-Phosphoadenylyl sulfate <=> Thioredoxin disulfide + Sulfite + Adenosine 3',5'-bisphosphate (R02021, EC 1.8.4.8). Catalysed by phosphoadenosine phosphosulfate reductase: GTQ55_13150.
(4) Sulfite => Hydrogen sulfide. Hydrogen sulfide + 3 NADP+ + 3 H2O <=> Sulfite + 3 NADPH + 3 H+ (R00858, EC 1.8.1.2). Catalysed by sulfite reductase (NADPH) hemoprotein beta-component: GTQ55_09640.

## Further reactions
- Hydrogen sulfide => L-Cysteine. O-Acetyl-L-serine + Hydrogen sulfide <=> L-Cysteine + Acetate (R00897, EC 2.5.1.47). Catalysed by cysteine synthase: cysK (GTQ55_01035).

This pathway is Sulfur cycle - Microbulbifer hydrolyticus.
KEGG pathway mhyd01320
Class: Pathway map

Sulfur is one of the six most common chemical elements CHNOPS that constitute living organisms. This map shows a biogeochemical cycle of sulfur compounds and how different microorganisms are responsible for chemical transformations under different environments including atmospheric, hydrospheric and lithospheric environments. Details of chemical reactions and responsible enzymes are shown in map00920 for Sulfur metabolism. Here chemical transformations are represented by KEGG modules, including sulfur reduction from elemental sulfur to hydrogen sulfide by sulfur-reducing bacteria and archaea, sulfide oxidation from hydrogen sulfide to elemental sulfur by sulfur-oxidizing phototrophs, sulfur oxidataion from thiosulfate to sulfate by sulfur-oxidizing chemotrophs, dissimilatory sulfate reduction by sulfate-reducing bacteria and archaea, and assimilatory sulfate reduction by both prokaryotes and eukaryotes excluding animals.

## Modules complete in this genome
- Cysteine biosynthesis, serine => cysteine (M00021)
